Glycine, serine and threonine metabolism in Bifidobacterium breve (metagenomic species pangenome msp_0627)
Subsystem of Gut microbiome atlas model msp_0627, a genome-scale metabolic model of Bifidobacterium breve (metagenomic species pangenome msp_0627). It holds 20 reactions.
The model file names no subsystems; reactions are grouped by the subsystem or pathway that their identifiers have in BiGG, VMH, KEGG or MetaCyc, so a group may be only a fragment of its pathway.

1. Succinyl-CoA:glycine C-succinyl-transferase(decarboxylating), EC 2.3.1.29, 2.3.1.37
   CoA + L-2-Amino-acetoacetate → Acetyl-CoA + Glycine  (cytosol)

2. L-Threonine acetaldehyde-lyase, EC 4.1.2.5
   Glycine + Acetaldehyde → L-Threonine  (cytosol)

3. L-threonine ammonia-lyase, EC 4.3.1.19
   L-Threonine → NH3 + 2-Oxobutyrate  (cytosol)

4. 5,10-Methylenetetrahydrofolate:glycine hydroxymethyltransferase, EC 2.1.2.1
   H2O + Glycine + 5-10-Methylenetetrahydrofolate ⇌ L-Serine + Tetrahydrofolate  (cytosol)

5. L-serine ammonia-lyase, EC 4.2.1.13, 4.3.1.15, 4.3.1.17, 4.3.1.19
   L-Serine → NH3 + Pyruvate  (cytosol)

6. L-Serine hydro-lyase (adding indoleglycerol-phosphate), EC 4.2.1.20
   L-Serine + Indoleglycerol phosphate → H2O + L-Tryptophan + Glyceraldehyde3-phosphate  (cytosol)

7. L-Serine hydro-lyase (adding homocysteine), EC 4.2.1.22
   L-Serine + H2S → H2O + L-Cysteine  (cytosol)

8. ATP:L-aspartate 4-phosphotransferase, EC 2.7.2.4
   ATP + L-Aspartate + H+ ⇌ ADP + 4-Phospho-L-aspartate  (cytosol)

9. L-Aspartate-4-semialdehyde:NADP+ oxidoreductase (phosphorylating), EC 1.2.1.11
   NADP + Phosphate + L-Aspartate4-semialdehyde ⇌ NADPH + 4-Phospho-L-aspartate  (cytosol)

10. L-O-Phosphoserine phosphohydrolase, EC 3.1.3.3
   H2O + phosphoserine → Phosphate + L-Serine + H+  (cytosol)

11. D-Glycerate:NADP+ 2-oxidoreductase, EC 1.1.1.26, 1.1.1.29, 1.1.1.81
   NADH + H+ + Hydroxypyruvate → NAD + Glycerate  (cytosol)

12. D-Glycerate:NADP+ 2-oxidoreductase, EC 1.1.1.79, 1.1.1.81
   NADPH + H+ + Hydroxypyruvate → NADP + Glycerate  (cytosol)

13. ATP:L-homoserine O-phosphotransferase, EC 2.7.1.39
   ATP + L-Homoserine → ADP + O-Phospho-L-homoserine  (cytosol)

14. O-Phospho-L-homoserine phospho-lyase (adding water), EC 4.2.3.1, 4.2.99.2
   H2O + O-Phospho-L-homoserine → Phosphate + H+ + L-Threonine  (cytosol)

15. L-Allothreonine acetaldehyde-lyase, EC 4.1.2.5
   L-Allothreonine → Glycine + Acetaldehyde  (cytosol)

16. dihydrolipoylprotein:NAD+ oxidoreductase, EC 1.8.1.4
   NAD + Dihydrolipolprotein ⇌ NADH + H+ + Lipoylprotein  (cytosol)

17. 3-Phospho-D-glycerate:NAD+ 2-oxidoreductase, EC 1.1.1.95
   NADH + H+ + 3-Phosphonooxypyruvate → NAD + 3-Phosphoglycerate  (cytosol)

18. 3-Phosphoserine:2-oxoglutarate aminotransferase, EC 2.6.1.52
   2-Oxoglutarate + phosphoserine ⇌ L-Glutamate + 3-Phosphonooxypyruvate  (cytosol)

19. L-2,4-diaminobutyrate:2-oxoglutarate 4-aminotransferase, EC 2.6.1.76
   L-Glutamate + L-Aspartate4-semialdehyde ⇌ 2-Oxoglutarate + L-2,4-Diaminobutyrate  (cytosol)

20. L-2,4-diaminobutanoate carboxy-lyase, EC 4.1.1.86
   H+ + L-2,4-Diaminobutyrate → CO2 + 1,3-Propanediamine  (cytosol)